Reactions with no subsystem in Elizabethkingia anophelis NUHP1 (part 1 of 2)
Subsystem of KBase model GCF_000495935.2, a genome-scale metabolic model of Elizabethkingia anophelis NUHP1. It holds 191 reactions and 192 genes.

reaction | equation | compartment | EC | gene rule | PMID
FACOAL160(ISO) | ATP + CoA + fa6 => PPi + AMP + fa6coa | cytosol | 6.2.1.3 | BD94_RS15215 and BD94_RS16155 and BD94_RS12055 | -
isohexadecanoyl-1-acylglycerol-3-phosphate O-acyltransferase | fa6coa + 1-isohexadecanoyl-sn-glycerol 3-phosphate => CoA + H+ + 1,2-diisohexadecanoyl-sn-glycerol 3-phosphate | cytosol | 2.3.1.51 | BD94_RS16840 | -
isohexadecanoyl-phosphatidate cytidylyltransferase | CTP + 1,2-diisohexadecanoyl-sn-glycerol 3-phosphate <=> PPi + H+ + CDP-1,2-diisohexadecanoylglycerol | cytosol | 2.7.7.41 | BD94_RS00890 | -
isohexadecanoyl-CDPdiacylglycerol-serine O-phosphatidyltransferase | L-Serine + CDP-1,2-diisohexadecanoylglycerol => CMP + 2 H+ + Diisohexadecanoylphosphatidylserine | cytosol | 2.7.8.8 | BD94_RS02180 | -
isohexadecanoyl-phosphatidylserine decarboxylase | 2 H+ + Diisohexadecanoylphosphatidylserine <=> CO2 + Diisohexadecanoylphosphatidylethanolamine | cytosol | 4.1.1.65 | BD94_RS00895 | -
14-methyl-pentadecanoyl-ACP:[acyl-carrier-protein] transferase | CoA + 2 H+ + 14-methyl-pentadecanoyl-ACP <=> fa6coa + ACP | cytosol | 2.3.1.0 | BD94_RS18585 | -
[Acyl-carrier-protein] acetyltransferase | CoA + Myristoyl-ACP <=> Myristoyl-CoA + ACP | cytosol | - | BD94_RS18585 | -
myristoyl-1-acylglycerol-3-phosphate O-acyltransferase | H+ + Myristoyl-CoA + 1-tetradecanoyl-sn-glycerol 3-phosphate => CoA + 1,2-ditetradecanoyl-sn-glycerol 3-phosphate | cytosol | 2.3.1.51 | BD94_RS16840 | -
stearyl-ACP:[acyl-carrier-protein] transferase | CoA + H+ + Octodecanoyl-ACP <=> strcoa + ACP | cytosol | 2.3.1.3 | BD94_RS18585 | -
stearoyl-1-acylglycerol-3-phosphate O-acyltransferase | H+ + strcoa + 1-octadecanoyl-sn-glycerol 3-phosphate => CoA + 1,2-dioctadecanoyl-sn-glycerol 3-phosphate | cytosol | 2.3.1.51 | BD94_RS16840 | -
13-methyl-tetra-decanoyl-ACP:[acyl-carrier-protein] transferase | CoA + 2 H+ + 13-methyl-tetra-decanoyl-ACP <=> fa3coa + ACP | cytosol | 2.3.1.0 | BD94_RS18585 | -
isopentadecanoyl-1-acylglycerol-3-phosphate O-acyltransferase | fa3coa + 1-isopentadecanoyl-sn-glycerol 3-phosphate => CoA + H+ + 1,2-diisopentadecanoyl-sn-glycerol 3-phosphate | cytosol | 2.3.1.51 | BD94_RS16840 | -
isopentadecanoyl-phosphatidate cytidylyltransferase | CTP + 1,2-diisopentadecanoyl-sn-glycerol 3-phosphate <=> PPi + H+ + CDP-1,2-diisopentadecanoylglycerol | cytosol | 2.7.7.41 | BD94_RS00890 | -
isopentadecanoyl-CDPdiacylglycerol-serine O-phosphatidyltransferase | L-Serine + CDP-1,2-diisopentadecanoylglycerol => CMP + 2 H+ + Diisopentadecanoylphosphatidylserine | cytosol | 2.7.8.8 | BD94_RS02180 | -
isopentadecanoyl-phosphatidylserine decarboxylase | 2 H+ + Diisopentadecanoylphosphatidylserine <=> CO2 + Diisopentadecanoylphosphatidylethanolamine | cytosol | 4.1.1.65 | BD94_RS00895 | -
2-methylbutanoyl-CoA:[acyl-carrier-protein] transferase | 2-Methylbutyryl-CoA + ACP <=> CoA + H+ + 2-methylbutyryl-ACP | cytosol | 2.3.1.0 | BD94_RS18585 | -
4-methyl-3-oxo-hexanoyl-ACP:malonyl-[acyl-carrier-protein] C-acyltransferase (decarboxylating) | Malonyl-acyl-carrierprotein- + 2-methylbutyryl-ACP => CO2 + ACP + 4-methyl-3-oxo-hexanoyl-ACP | cytosol | 2.3.1.0 | BD94_RS06650 and BD94_RS08530 and BD94_RS09585 and BD94_RS01670 and BD94_RS06840 | -
2-methylpropionyl-CoA:[acyl-carrier-protein] transferase | Isobutyryl-CoA + ACP <=> CoA + H+ + isobutyryl-ACP | cytosol | 2.3.1.0 | BD94_RS18585 | -
2-methylpropionyl-ACP:malonyl-[acyl-carrier-protein] C-acyltransferase (decarboxylating) | Malonyl-acyl-carrierprotein- + isobutyryl-ACP => CO2 + ACP + 4-methyl-3-oxo-pentanoyl-ACP | cytosol | 2.3.1.0 | BD94_RS06650 and BD94_RS08530 and BD94_RS09585 and BD94_RS01670 and BD94_RS06840 | -
14-methyl-hexa-decanoyl-ACP:[acyl-carrier-protein] transferase | CoA + 2 H+ + 14-methyl-hexa-decanoyl-ACP <=> fa12coa + ACP | cytosol | 2.3.1.0 | BD94_RS18585 | -
anteisoheptadecanoyl-1-acylglycerol-3-phosphate O-acyltransferase | fa12coa + 1-anteisoheptadecanoyl-sn-glycerol 3-phosphate => CoA + H+ + 1,2-dianteisoheptadecanoyl-sn-glycerol 3-phosphate | cytosol | 2.3.1.51 | BD94_RS16840 | -
anteisoheptadecanoyl-phosphatidate cytidylyltransferase | CTP + 1,2-dianteisoheptadecanoyl-sn-glycerol 3-phosphate <=> PPi + H+ + CDP-1,2-dianteisoheptadecanoylglycerol | cytosol | 2.7.7.41 | BD94_RS00890 | -
anteisoheptadecanoyl-CDPdiacylglycerol-serine O-phosphatidyltransferase | L-Serine + CDP-1,2-dianteisoheptadecanoylglycerol => CMP + 2 H+ + Dianteisoheptadecanoylphosphatidylserine | cytosol | 2.7.8.8 | BD94_RS02180 | -
anteisoheptadecanoyl-phosphatidylserine decarboxylase | 2 H+ + Dianteisoheptadecanoylphosphatidylserine <=> CO2 + Dianteisoheptadecanoylphosphatidylethanolamine | cytosol | 4.1.1.65 | BD94_RS00895 | -
GramNegativeBiomass auto biomass | 35.5403 H2O + 40.1102 ATP + 0.00309647 NAD + 0.00309647 NADP + 0.00309647 CoA + 0.00309647 FAD + 0.00309647 Pyridoxal phosphate + 0.00309647 S-Adenosyl-L-methionine + 0.219088 L-Glutamate + 0.00309647 Heme + 0.00309647 Mn2+ + 0.50987 Glycine + 0.00309647 Zn2+ + 0.427934 L-Alanine + 0.135407 GTP + 0.285438 L-Lysine + 0.200831 L-Aspartate + 0.00309647 GSH + 0.00309647 Sulfate + 0.246697 L-Arginine + 0.0841036 CTP + 0.219088 L-Glutamine + 0.179456 L-Serine + 0.00309647 TPP + 0.00309647 Cu2+ + 0.127801 L-Methionine + 0.0908319 UTP + 0.00309647 Ca2+ + 0.0472019 L-Tryptophan + 0.154519 L-Phenylalanine + 0.120677 L-Tyrosine + 0.0761465 L-Cysteine + 0.00309647 Tetrahydrofolate + 0.00309647 Cl- + 0.375389 L-Leucine + 0.0206377 dATP + 0.00309647 Putrescine + 0.0792636 L-Histidine + 0.184355 L-Proline + 0.200831 L-Asparagine + 0.00309647 Co2+ + 0.352233 L-Valine + 0.211073 L-Threonine + 0.00309647 Calomide + 0.00309647 10-Formyltetrahydrofolate + 0.00309647 K+ + 0.00309647 Riboflavin + 0.0114084 dGTP + 0.00309647 Mg + 0.00309647 Spermidine + 0.241799 L-Isoleucine + 0.00309647 5-Methyltetrahydrofolate + 0.0114084 dCTP + 0.0206377 TTP + 0.00309647 Siroheme + 0.0250106 Bactoprenyl diphosphate + 0.00309647 Fe2+ + 0.00309647 fe3 + 0.00309647 ACP + 0.00309647 2-Demethylmenaquinone 8 + 0.0250106 core oligosaccharide lipid A + 0.00309647 Menaquinone 8 + 0.010648 phosphatidylethanolamine dioctadecanoyl + 0.010648 Phosphatidylglycerol dioctadecanoyl + 0.00309647 Ubiquinone-8 + 0.0250106 Peptidoglycan polymer (n subunits) + 0.010648 Diisoheptadecanoylphosphatidylethanolamine + 0.010648 Dianteisoheptadecanoylphosphatidylethanolamine + 0.010648 Diisoheptadecanoylphosphatidylglycerol + 0.010648 Dianteisoheptadecanoylphosphatidylglycerol + 0.010648 Stearoylcardiolipin (B. subtilis) + 0.010648 Isoheptadecanoylcardiolipin (B. subtilis) + 0.010648 Anteisoheptadecanoylcardiolipin (B. subtilis) + Protein biosynthesis + DNA replication + RNA transcription => 40 ADP + 39.9969 Phosphate + 0.48461 PPi + 40 H+ + 0.00309647 Dimethylbenzimidazole + 0.00309647 Cobinamide + Biomass + 0.00309647 apo-ACP + 0.0250106 Peptidoglycan polymer (n-1 subunits) | cytosol | - | - | -
Peptidoglycan subunit synthesis | Undecaprenyl-diphospho-N-acetylmuramoyl--N-acetylglucosamine-L-ala-D-glu-meso-2-6-diaminopimeloyl-D-ala-D-ala + Peptidoglycan polymer (n-1 subunits) <=> Bactoprenyl diphosphate + Peptidoglycan polymer (n subunits) | cytosol | - | BD94_RS19455 and BD94_RS01150 | -
anteisoheptadecanoyl-CDPdiacylglycerol:sn-glycerol-3-phosphate 3-phosphatidyltransferase | Glycerol-3-phosphate + CDP-1,2-dianteisoheptadecanoylglycerol => CMP + Dianteisoheptadecanoylphosphatidylglycerophosphate | cytosol | 2.7.8.5 | - | -
anteisoheptadecanoyl-Phosphatidylglycerophosphate phosphohydrolase | H2O + Dianteisoheptadecanoylphosphatidylglycerophosphate => Phosphate + H+ + Dianteisoheptadecanoylphosphatidylglycerol | cytosol | 3.1.3.27 | - | -
anteisoheptadecanoyl-cardiolipin synthase | 2 Dianteisoheptadecanoylphosphatidylglycerol <=> Glycerol + Anteisoheptadecanoylcardiolipin (B. subtilis) | cytosol | - | BD94_RS06355 | -
stearoyl-cardiolipin synthase | 2 Phosphatidylglycerol dioctadecanoyl <=> Glycerol + Stearoylcardiolipin (B. subtilis) | cytosol | - | BD94_RS06355 | -
isoheptadecanoyl-cardiolipin synthase | 2 Diisoheptadecanoylphosphatidylglycerol <=> Glycerol + Isoheptadecanoylcardiolipin (B. subtilis) | cytosol | - | BD94_RS06355 | -
myristoyl-cardiolipin synthase | 2 Phosphatidylglycerol ditetradecanoyl <=> Glycerol + Myristoylcardiolipin (B. subtilis) | cytosol | - | BD94_RS06355 | -
isohexadecanoyl-cardiolipin synthase | 2 Diisohexadecanoylphosphatidylglycerol <=> Glycerol + Isohexadecanoylcardiolipin (B. subtilis) | cytosol | - | BD94_RS06355 | -
isopentadecanoyl-cardiolipin synthase | 2 Diisopentadecanoylphosphatidylglycerol <=> Glycerol + Isopentadecanoylcardiolipin (B. subtilis) | cytosol | - | BD94_RS06355 | -
palmitoyl-cardiolipin synthase | 2 Phosphatidylglycerol dihexadecanoyl <=> Glycerol + Palmitoylcardiolipin (B. subtilis) | cytosol | - | BD94_RS06355 | -
isotetradecanoyl-cardiolipin synthase | 2 Diisotetradecanoylphosphatidylglycerol <=> Glycerol + Isotetradecanoylcardiolipin (B. subtilis) | cytosol | - | BD94_RS06355 | -
anteisopentadecanoyl-cardiolipin synthase | 2 Dianteisopentadecanoylphosphatidylglycerol <=> Glycerol + Anteisopentadecanoylcardiolipin (B. subtilis) | cytosol | - | BD94_RS06355 | -
anteisoheptadecanoyl-glycerol-3-phosphate O-acyltransferase | Glycerol-3-phosphate + fa12coa => CoA + 1-anteisoheptadecanoyl-sn-glycerol 3-phosphate | cytosol | 2.3.1.15 | - | -
12-methyl-tetra-decanoyl-ACP:[acyl-carrier-protein] transferase | CoA + 2 H+ + 12-methyl-tetra-decanoyl-ACP <=> fa4coa + ACP | cytosol | 2.3.1.0 | BD94_RS18585 | -
anteisopentadecanoyl-1-acylglycerol-3-phosphate O-acyltransferase | fa4coa + 1-anteisopentadecanoyl-sn-glycerol 3-phosphate => CoA + H+ + 1,2-dianteisopentadecanoyl-sn-glycerol 3-phosphate | cytosol | 2.3.1.51 | BD94_RS16840 | -
anteisopentadecanoyl-phosphatidate cytidylyltransferase | CTP + 1,2-dianteisopentadecanoyl-sn-glycerol 3-phosphate <=> PPi + H+ + CDP-1,2-dianteisopentadecanoylglycerol | cytosol | 2.7.7.41 | BD94_RS00890 | -
anteisopentadecanoyl-CDPdiacylglycerol-serine O-phosphatidyltransferase | L-Serine + CDP-1,2-dianteisopentadecanoylglycerol => CMP + 2 H+ + Dianteisopentadecanoylphosphatidylserine | cytosol | 2.7.8.8 | BD94_RS02180 | -
anteisopentadecanoyl-phosphatidylserine decarboxylase | 2 H+ + Dianteisopentadecanoylphosphatidylserine <=> CO2 + Dianteisopentadecanoylphosphatidylethanolamine | cytosol | 4.1.1.65 | BD94_RS00895 | -
12-methyl-tridecanoyl-ACP:[acyl-carrier-protein] transferase | CoA + 2 H+ + 12-methyl-tridecanoyl-ACP <=> fa1coa + ACP | cytosol | 2.3.1.0 | BD94_RS18585 | -
isotetradecanoyl-1-acylglycerol-3-phosphate O-acyltransferase | fa1coa + 1-isotetradecanoyl-sn-glycerol 3-phosphate => CoA + H+ + 1,2-diisotetradecanoyl-sn-glycerol 3-phosphate | cytosol | 2.3.1.51 | BD94_RS16840 | -
isotetradecanoyl-phosphatidate cytidylyltransferase | CTP + 1,2-diisotetradecanoyl-sn-glycerol 3-phosphate <=> PPi + H+ + CDP-1,2-diisotetradecanoylglycerol | cytosol | 2.7.7.41 | BD94_RS00890 | -
isotetradecanoyl-CDPdiacylglycerol-serine O-phosphatidyltransferase | L-Serine + CDP-1,2-diisotetradecanoylglycerol => CMP + 2 H+ + Diisotetradecanoylphosphatidylserine | cytosol | 2.7.8.8 | BD94_RS02180 | -
isotetradecanoyl-phosphatidylserine decarboxylase | 2 H+ + Diisotetradecanoylphosphatidylserine <=> CO2 + Diisotetradecanoylphosphatidylethanolamine | cytosol | 4.1.1.65 | BD94_RS00895 | -
15-methyl-hexa-decanoyl-ACP:[acyl-carrier-protein] transferase | CoA + 2 H+ + 15-methyl-hexa-decanoyl-ACP <=> fa11coa + ACP | cytosol | 2.3.1.0 | BD94_RS18585 | -
isoheptadecanoyl-1-acylglycerol-3-phosphate O-acyltransferase | fa11coa + 1-isoheptadecanoyl-sn-glycerol 3-phosphate => CoA + H+ + 1,2-diisoheptadecanoyl-sn-glycerol 3-phosphate | cytosol | 2.3.1.51 | BD94_RS16840 | -
isoheptadecanoyl-phosphatidate cytidylyltransferase | CTP + 1,2-diisoheptadecanoyl-sn-glycerol 3-phosphate <=> PPi + H+ + CDP-1,2-diisoheptadecanoylglycerol | cytosol | 2.7.7.41 | BD94_RS00890 | -
isoheptadecanoyl-CDPdiacylglycerol-serine O-phosphatidyltransferase | L-Serine + CDP-1,2-diisoheptadecanoylglycerol => CMP + 2 H+ + Diisoheptadecanoylphosphatidylserine | cytosol | 2.7.8.8 | BD94_RS02180 | -
isoheptadecanoyl-phosphatidylserine decarboxylase | 2 H+ + Diisoheptadecanoylphosphatidylserine <=> CO2 + Diisoheptadecanoylphosphatidylethanolamine | cytosol | 4.1.1.65 | BD94_RS00895 | -
isoheptadecanoyl-CDPdiacylglycerol:sn-glycerol-3-phosphate 3-phosphatidyltransferase | Glycerol-3-phosphate + CDP-1,2-diisoheptadecanoylglycerol => CMP + Diisoheptadecanoylphosphatidylglycerophosphate | cytosol | 2.7.8.5 | - | -
isoheptadecanoyl-Phosphatidylglycerophosphate phosphohydrolase | H2O + Diisoheptadecanoylphosphatidylglycerophosphate => Phosphate + H+ + Diisoheptadecanoylphosphatidylglycerol | cytosol | 3.1.3.27 | - | -
isoheptadecanoyl-glycerol-3-phosphate O-acyltransferase | Glycerol-3-phosphate + fa11coa => CoA + 1-isoheptadecanoyl-sn-glycerol 3-phosphate | cytosol | 2.3.1.15 | - | -
3-methylbutanoyl-CoA:[acyl-carrier-protein] transferase | Isovaleryl-CoA + ACP <=> CoA + H+ + isovaleryl-ACP | cytosol | 2.3.1.0 | BD94_RS18585 | -
3-methylbutanoyl-ACP:malonyl-[acyl-carrier-protein] C-acyltransferase (decarboxylating) | Malonyl-acyl-carrierprotein- + isovaleryl-ACP => CO2 + ACP + 5-methyl-3-oxo-hexanoyl-ACP | cytosol | 2.3.1.0 | BD94_RS06650 and BD94_RS08530 and BD94_RS09585 and BD94_RS01670 and BD94_RS06840 | -
5-methyl-3-oxo-hexanoyl-ACP:NADP+ oxidoreductase | NADPH + H+ + 5-methyl-3-oxo-hexanoyl-ACP <=> NADP + 5-methyl-3-hydroxy-hexanoyl-ACP | cytosol | 1.1.1.0 | BD94_RS09310 and BD94_RS08875 and BD94_RS05775 and BD94_RS16160 and BD94_RS11075 and BD94_RS00025 and BD94_RS04450 and BD94_RS13490 and BD94_RS02790 | -
5-methyl-3-hydroxy-hexanoyl-ACP hydro-lyase | 5-methyl-3-hydroxy-hexanoyl-ACP => H2O + 5-methyl-trans-hex-2-enoyl-ACP | cytosol | 4.2.1.0 | - | -
5-methyl-trans-hex-2-enoyl-ACP:NAD+ oxidoreductase (A-specific) | NADH + H+ + 5-methyl-trans-hex-2-enoyl-ACP => NAD + 5-methyl-hexanoyl-ACP | cytosol | 1.3.1.0 | - | -
5-methyl-hexanoyl-ACP:malonyl-[acyl-carrier-protein] C-acyltransferase (decarboxylating) | Malonyl-acyl-carrierprotein- + 5-methyl-hexanoyl-ACP => CO2 + ACP + 7-methyl-3-oxo-octanoyl-ACP | cytosol | 2.3.1.0 | BD94_RS06650 and BD94_RS08530 and BD94_RS09585 and BD94_RS01670 and BD94_RS06840 | -
7-methyl-3-oxo-octanoyl-ACP:NADP+ oxidoreductase | NADPH + H+ + 7-methyl-3-oxo-octanoyl-ACP <=> NADP + 7-methyl-3-hydroxy-octanoyl-ACP | cytosol | 1.1.1.0 | BD94_RS09310 and BD94_RS08875 and BD94_RS05775 and BD94_RS16160 and BD94_RS11075 and BD94_RS04450 and BD94_RS00025 and BD94_RS13490 and BD94_RS02790 | -
7-methyl-3-hydroxy-octanoyl-ACP hydro-lyase | 7-methyl-3-hydroxy-octanoyl-ACP => H2O + 7-methyl-trans-oct-2-enoyl-ACP | cytosol | 4.2.1.0 | - | -
7-methyl-trans-oct-2-enoyl-ACP:NAD+ oxidoreductase (A-specific) | NADH + H+ + 7-methyl-trans-oct-2-enoyl-ACP => NAD + 7-methyl-octanoyl-ACP | cytosol | 1.3.1.0 | - | -
7-methyl-octanoyl-ACP:malonyl-[acyl-carrier-protein] C-acyltransferase (decarboxylating) | Malonyl-acyl-carrierprotein- + 7-methyl-octanoyl-ACP => CO2 + ACP + 9-methyl-3-oxo-decanoyl-ACP | cytosol | 2.3.1.0 | BD94_RS06650 and BD94_RS08530 and BD94_RS09585 and BD94_RS01670 and BD94_RS06840 | -
9-methyl-3-oxo-decanoyl-ACP:NADP+ oxidoreductase | NADPH + H+ + 9-methyl-3-oxo-decanoyl-ACP <=> NADP + 9-methyl-3-hydroxy-decanoyl-ACP | cytosol | 1.1.1.0 | BD94_RS09310 and BD94_RS08875 and BD94_RS05775 and BD94_RS16160 and BD94_RS11075 and BD94_RS04450 and BD94_RS00025 and BD94_RS13490 and BD94_RS02790 | -
9-methyl-3-hydroxy-decanoyl-ACP hydro-lyase | 9-methyl-3-hydroxy-decanoyl-ACP => H2O + 9-methyl-trans-dec-2-enoyl-ACP | cytosol | 4.2.1.0 | - | -
9-methyl-trans-dec-2-enoyl-ACP:NAD+ oxidoreductase (A-specific) | NADH + H+ + 9-methyl-trans-dec-2-enoyl-ACP => NAD + 9-methyl-decanoyl-ACP | cytosol | 1.3.1.0 | - | -
9-methyl-decanoyl-ACP:malonyl-[acyl-carrier-protein] C-acyltransferase (decarboxylating) | Malonyl-acyl-carrierprotein- + 9-methyl-decanoyl-ACP => CO2 + ACP + 11-methyl-3-oxo-dodecanoyl-ACP | cytosol | 2.3.1.0 | BD94_RS06650 and BD94_RS08530 and BD94_RS09585 and BD94_RS01670 and BD94_RS06840 | -
11-methyl-3-oxo-dodecanoyl-ACP:NADP+ oxidoreductase | NADPH + H+ + 11-methyl-3-oxo-dodecanoyl-ACP <=> NADP + 11-methyl-3-hydroxy-dodecanoyl-ACP | cytosol | 1.1.1.0 | BD94_RS09310 and BD94_RS08875 and BD94_RS05775 and BD94_RS16160 and BD94_RS11075 and BD94_RS04450 and BD94_RS00025 and BD94_RS13490 and BD94_RS02790 | -
11-methyl-3-hydroxy-dodecanoyl-ACP hydro-lyase | 11-methyl-3-hydroxy-dodecanoyl-ACP => H2O + 11-methyl-trans-dodec-2-enoyl-ACP | cytosol | 4.2.1.0 | - | -
11-methyl-trans-dodec-2-enoyl-ACP:NAD+ oxidoreductase (A-specific) | NADH + H+ + 11-methyl-trans-dodec-2-enoyl-ACP => NAD + 11-methyl-dodecanoyl-ACP | cytosol | 1.3.1.0 | - | -
11-methyl-dodecanoyl-ACP:malonyl-[acyl-carrier-protein] C-acyltransferase (decarboxylating) | Malonyl-acyl-carrierprotein- + 11-methyl-dodecanoyl-ACP => CO2 + ACP + 13-methyl-3-oxo-tetra-decanoyl-ACP | cytosol | 2.3.1.0 | BD94_RS06650 and BD94_RS08530 and BD94_RS09585 and BD94_RS01670 and BD94_RS06840 | -
13-methyl-3-oxo-tetra-decanoyl-ACP:NADP+ oxidoreductase | NADPH + H+ + 13-methyl-3-oxo-tetra-decanoyl-ACP <=> NADP + 13-methyl-3-hydroxy-tetra-decanoyl-ACP | cytosol | 1.1.1.0 | BD94_RS09310 and BD94_RS08875 and BD94_RS05775 and BD94_RS16160 and BD94_RS11075 and BD94_RS04450 and BD94_RS00025 and BD94_RS13490 and BD94_RS02790 | -
13-methyl-3-hydroxy-tetra-decanoyl-ACP hydro-lyase | 13-methyl-3-hydroxy-tetra-decanoyl-ACP => H2O + 13-methyl-trans-tetra-dec-2-enoyl-ACP | cytosol | 4.2.1.0 | - | -
13-methyl-trans-tetra-dec-2-enoyl-ACP:NAD+ oxidoreductase (A-specific) | NADH + H+ + 13-methyl-trans-tetra-dec-2-enoyl-ACP => NAD + 13-methyl-tetra-decanoyl-ACP | cytosol | 1.3.1.0 | - | -
13-methyl-tetra-decanoyl-ACP:malonyl-[acyl-carrier-protein] C-acyltransferase (decarboxylating) | Malonyl-acyl-carrierprotein- + 13-methyl-tetra-decanoyl-ACP => CO2 + ACP + 15-methyl-3-oxo-hexa-decanoyl-ACP | cytosol | 2.3.1.0 | BD94_RS06650 and BD94_RS08530 and BD94_RS09585 and BD94_RS01670 and BD94_RS06840 | -
15-methyl-3-oxo-hexa-decanoyl-ACP:NADP+ oxidoreductase | NADPH + H+ + 15-methyl-3-oxo-hexa-decanoyl-ACP <=> NADP + 15-methyl-3-hydroxy-hexa-decanoyl-ACP | cytosol | 1.1.1.0 | BD94_RS09310 and BD94_RS08875 and BD94_RS05775 and BD94_RS16160 and BD94_RS11075 and BD94_RS04450 and BD94_RS00025 and BD94_RS13490 and BD94_RS02790 | -
15-methyl-3-hydroxy-hexa-decanoyl-ACP hydro-lyase | 15-methyl-3-hydroxy-hexa-decanoyl-ACP => H2O + 15-methyl-trans-hexa-dec-2-enoyl-ACP | cytosol | 4.2.1.0 | - | -
15-methyl-trans-hexa-dec-2-enoyl-ACP:NAD+ oxidoreductase (A-specific) | NADH + H+ + 15-methyl-trans-hexa-dec-2-enoyl-ACP => NAD + 15-methyl-hexa-decanoyl-ACP | cytosol | 1.3.1.0 | - | -
4-methyl-3-oxo-pentanoyl-ACP:NADP+ oxidoreductase | NADPH + H+ + 4-methyl-3-oxo-pentanoyl-ACP <=> NADP + 4-methyl-3-hydroxy-pentanoyl-ACP | cytosol | 1.1.1.0 | BD94_RS09310 and BD94_RS08875 and BD94_RS05775 and BD94_RS16160 and BD94_RS11075 and BD94_RS04450 and BD94_RS00025 and BD94_RS13490 and BD94_RS02790 | -
4-methyl-3-oxo-hexanoyl-ACP:NADP+ oxidoreductase | NADPH + H+ + 4-methyl-3-oxo-hexanoyl-ACP <=> NADP + 4-methyl-3-hydroxy-hexanoyl-ACP | cytosol | 1.1.1.0 | BD94_RS09310 and BD94_RS08875 and BD94_RS05775 and BD94_RS16160 and BD94_RS11075 and BD94_RS00025 and BD94_RS04450 and BD94_RS13490 and BD94_RS02790 | -
4-methyl-3-hydroxy-hexanoyl-ACP hydro-lyase | 4-methyl-3-hydroxy-hexanoyl-ACP => H2O + 4-methyl-trans-hex-2-enoyl-ACP | cytosol | 4.2.1.0 | - | -
4-methyl-trans-hex-2-enoyl-ACP:NAD+ oxidoreductase (A-specific) | NADH + H+ + 4-methyl-trans-hex-2-enoyl-ACP => NAD + 4-methyl-hexanoyl-ACP | cytosol | 1.3.1.0 | - | -
4-methyl-hexanoyl-ACP:malonyl-[acyl-carrier-protein] C-acyltransferase (decarboxylating) | Malonyl-acyl-carrierprotein- + 4-methyl-hexanoyl-ACP => CO2 + ACP + 6-methyl-3-oxo-octanoyl-ACP | cytosol | 2.3.1.0 | BD94_RS06650 and BD94_RS08530 and BD94_RS09585 and BD94_RS01670 and BD94_RS06840 | -
6-methyl-3-oxo-octanoyl-ACP:NADP+ oxidoreductase | NADPH + H+ + 6-methyl-3-oxo-octanoyl-ACP <=> NADP + 6-methyl-3-hydroxy-octanoyl-ACP | cytosol | 1.1.1.0 | BD94_RS09310 and BD94_RS08875 and BD94_RS05775 and BD94_RS16160 and BD94_RS11075 and BD94_RS00025 and BD94_RS04450 and BD94_RS13490 and BD94_RS02790 | -
6-methyl-3-hydroxy-octanoyl-ACP hydro-lyase | 6-methyl-3-hydroxy-octanoyl-ACP => H2O + 6-methyl-trans-oct-2-enoyl-ACP | cytosol | 4.2.1.0 | - | -
6-methyl-trans-oct-2-enoyl-ACP:NAD+ oxidoreductase (A-specific) | NADH + H+ + 6-methyl-trans-oct-2-enoyl-ACP => NAD + 6-methyl-octanoyl-ACP | cytosol | 1.3.1.0 | - | -
6-methyl-octanoyl-ACP:malonyl-[acyl-carrier-protein] C-acyltransferase (decarboxylating) | Malonyl-acyl-carrierprotein- + 6-methyl-octanoyl-ACP => CO2 + ACP + 8-methyl-3-oxo-decanoyl-ACP | cytosol | 2.3.1.0 | BD94_RS06650 and BD94_RS08530 and BD94_RS09585 and BD94_RS01670 and BD94_RS06840 | -
8-methyl-3-oxo-decanoyl-ACP:NADP+ oxidoreductase | NADPH + H+ + 8-methyl-3-oxo-decanoyl-ACP <=> NADP + 8-methyl-3-hydroxy-decanoyl-ACP | cytosol | 1.1.1.0 | BD94_RS09310 and BD94_RS08875 and BD94_RS05775 and BD94_RS16160 and BD94_RS11075 and BD94_RS00025 and BD94_RS04450 and BD94_RS13490 and BD94_RS02790 | -
8-methyl-3-hydroxy-decanoyl-ACP hydro-lyase | 8-methyl-3-hydroxy-decanoyl-ACP => H2O + 8-methyl-trans-dec-2-enoyl-ACP | cytosol | 4.2.1.0 | - | -
8-methyl-trans-dec-2-enoyl-ACP:NAD+ oxidoreductase (A-specific) | NADH + H+ + 8-methyl-trans-dec-2-enoyl-ACP => NAD + 8-methyl-decanoyl-ACP | cytosol | 1.3.1.0 | - | -
8-methyl-decanoyl-ACP:malonyl-[acyl-carrier-protein] C-acyltransferase (decarboxylating) | Malonyl-acyl-carrierprotein- + 8-methyl-decanoyl-ACP => CO2 + ACP + 10-methyl-3-oxo-dodecanoyl-ACP | cytosol | 2.3.1.0 | BD94_RS06650 and BD94_RS08530 and BD94_RS09585 and BD94_RS01670 and BD94_RS06840 | -
10-methyl-3-oxo-dodecanoyl-ACP:NADP+ oxidoreductase | NADPH + H+ + 10-methyl-3-oxo-dodecanoyl-ACP <=> NADP + 10-methyl-3-hydroxy-dodecanoyl-ACP | cytosol | 1.1.1.0 | BD94_RS09310 and BD94_RS08875 and BD94_RS05775 and BD94_RS16160 and BD94_RS11075 and BD94_RS00025 and BD94_RS04450 and BD94_RS13490 and BD94_RS02790 | -